Alanine and aspartate metabolism in Lactobacillus reuteri 100 23
Subsystem of AGORA2 Lactobacillus reuteri 100 23, a genome-scale metabolic model of Lactobacillus reuteri 100 23, version 2.01. It holds 8 reactions and 11 genes.
Reactions are grouped by the subsystem they have in other AGORA2 strains.

reaction | equation | compartment | EC | gene rule | PMID
ALAR: Alanine Racemase | L-alanine <=> D-alanine | cytoplasm | 5.1.1.1 | 349123.6.1378.peg | -
ALAALA: D-alanine--D-alanine ligase (EC 6.3.2.4) | 2 D-alanine + ATP => ADP + D-Alanyl-D-alanine + proton + hydrogenphosphate | cytoplasm | 6.3.2.4 | - | -
ARGSL: Argininosuccinate Lyase | N(omega)-(L-Arginino)succinate <=> L-arginine + Fumarate | cytoplasm | 4.3.2.1 | 349123.6.1247_25.peg or 349123.6.1498_26.peg | -
ARGSS: Argininosuccinate Synthase | L-aspartate + ATP + L-citrulline => AMP + N(omega)-(L-Arginino)succinate + proton + Diphosphate | cytoplasm | 6.3.4.5 | 349123.6.1497_23.peg | -
ASNS1: Asparagine Synthase (Glutamine-Hydrolysing) | L-aspartate + ATP + L-glutamine + Water => AMP + L-asparagine + L-glutamate + proton + Diphosphate | cytoplasm | 6.3.5.4 | 349123.6.1114_11.peg | -
r0127: L-Asparagine Amidohydrolase / Cyanoamino Acid Metabolism / Nitrogen Metabolism Ec:3.5.1.1 Ec:3.5.1.38 | L-asparagine + Water => L-aspartate + Ammonium | cytoplasm | 3.5.1.38 | 349123.6.1058_16.peg | -
ASNS2: asparagine synthetase | L-aspartate + ATP + Ammonium => AMP + L-asparagine + proton + Diphosphate | cytoplasm | 6.3.1.1 | 349123.6.1049.peg | -
ASPTA: Aspartate Transaminase | 2-Oxoglutarate + L-aspartate <=> L-glutamate + Oxaloacetate | cytoplasm | 2.6.1.1 | 349123.6.1081.peg or 349123.6.1107.peg or 349123.6.1791.peg or 349123.6.564.peg | -